Cardiolipin Biosynthesis CL(i-13:0/16:0/16:0/23:0) (SMP0235393)

Organism: Homo sapiens
Category: Metabolite Pathway / Metabolic

Description:
Cardiolipin (CL) is an important component of the inner mitochondrial membrane where it constitutes about 20% of the total lipid composition. It is essential for the optimal function of numerous enzymes that are involved in mitochondrial energy metabolism (Wikipedia). Cardiolipin biosynthesis occurs mainly in the mitochondria, but there also exists an alternative synthesis route for CDP-diacylglycerol that takes place in the endoplasmic reticulum. This second route may supplement this pathway. All membrane-localized enzymes are coloured dark green in the image. First, dihydroxyacetone phosphate (or glycerone phosphate) from glycolysis is used by the cytosolic enzyme glycerol-3-phosphate dehydrogenase [NAD(+)] to synthesize sn-glycerol 3-phosphate. Second, the mitochondrial outer membrane enzyme glycerol-3-phosphate acyltransferase esterifies an acyl-group to the sn-1 position of sn-glycerol 3-phosphate to form 1-acyl-sn-glycerol 3-phosphate (lysophosphatidic acid or LPA). Third, the enzyme 1-acyl-sn-glycerol-3-phosphate acyltransferase converts LPA into phosphatidic acid (PA or 1,2-diacyl-sn-glycerol 3-phosphate) by esterifying an acyl-group to the sn-2 position of the glycerol backbone. PA is then transferred to the inner mitochondrial membrane to continue cardiolipin synthesis. Fourth, magnesium-dependent phosphatidate cytidylyltransferase catalyzes the conversion of PA into CDP-diacylglycerol. Fifth, CDP-diacylglycerol--glycerol-3-phosphate 3-phosphatidyltransferase synthesizes phosphatidylglycerophosphate (PGP). Sixth, phosphatidylglycerophosphatase and protein-tyrosine phosphatase dephosphorylates PGP to form phosphatidylglycerol (PG). Last, cardiolipin synthase catalyzes the synthesis of cardiolipin by transferring a phosphatidyl group from a second CDP-diacylglycerol to PG. It requires a divalent metal cation cofactor.

Proteins:
Glycerol-3-phosphate dehydrogenase [NAD(+)], cytoplasmic (GPD1, P21695); 1-Acyl-sn-glycerol-3-phosphate acyltransferase epsilon (AGPAT5, Q9NUQ2); Phosphatidate cytidylyltransferase 2 (CDS2, O95674); CDP-diacylglycerol--glycerol-3-phosphate 3-phosphatidyltransferase, mitochondrial (PGS1, Q32NB8); Phosphatidylglycerophosphatase and protein-tyrosine phosphatase 1 (PTPMT1, Q8WUK0); Cardiolipin synthase (CRLS1, Q9UJA2); Glycerol-3-phosphate acyltransferase

Genes in the diagram:
GPAM

Metabolites:
Coenzyme A; Cytidine monophosphate; Cytidine triphosphate; Dihydroxyacetone phosphate; Glycerol 3-phosphate; Hydrogen Ion; Isotridecanoyl-CoA; LysoPA(i-13:0/0:0); NAD; NADH; PG(16:0/16:0); Phosphate; Pyrophosphate; Water

Reactions among these elements:
1. Dihydroxyacetone phosphate + NADH => Glycerol 3-phosphate + NAD; catalyst: Glycerol-3-phosphate dehydrogenase [NAD(+)], cytoplasmic (GPD1)
2. Isotridecanoyl-CoA + Glycerol 3-phosphate => Coenzyme A + LysoPA(i-13:0/0:0); catalyst: Glycerol-3-phosphate acyltransferase (GPAM)

References:
PMID 16678169, PMID 21173190, PMID 22409430, PMID 18238778, PMID 16460752, PMID 24549054, PMID 7772607, PMID 14702039, PMID 17974005